Protein modification in Homo sapiens
Subsystem of model_modified (SysBioChalmers/EnzymeConstrained_humanModels), a genome-scale metabolic model of Homo sapiens. It holds 6 reactions and 136 genes.

- [protein]-omega-N-(ADP-D-ribosyl)-L-arginine + H2O → [protein]-L-arginine + ADP-ribose in the cytosol. HMR_7624 (EC 3.2.2.19), encoded by ADPRH.
- [protein]-L-arginine + H2O → [protein]-L-citrulline + NH3 in the cytosol. HMR_7622 (EC 3.5.3.15), encoded by PADI2 or PADI3 or PADI1 or PADI6.
- H2O + N(omega)-(ADP-D-ribosyl)-L-arginine → ADP-ribose + arginine in the cytosol. HMR_7626 (EC 3.2.2.19), encoded by ADPRH.
- arginine → [protein]-L-arginine + H+ + H2O in the cytosol. HMR_7621, no gene assigned.
- [protein]-L-tyrosine + ATP → [protein]-tyrosine-phosphate + ADP in the cytosol. HMR_7617 (EC 2.7.10.1, 2.7.10.2, 2.7.12.1, 2.7.12.2), encoded by (ERBB2 and EGFR) or (MAP2K2 and MAP2K1) or MATK or DYRK4 or FYN or CLK1 or MAP2K3 or STYK1 or TNK2 or ERBB3 or MAP2K4 or TIE1 or TXK or MAP2K7 or FGFR1 or TYRO3 or JAK2 or ABL1 or CSK or DYRK1B or TYK2 or MET or TESK1 or FRK or PTK7 or TTK or CLK4 or PDGFRB or FLT3 or DYRK2 or EPHB2 or TEC or BLK or MAP2K5 or IGF1R or EPHA2 or ABL2 or DYRK3 or EPHA5 or FER or MERTK or EPHB1 or DYRK1A or FGFR4 or JAK1 or RYK or MST1R or LMTK2 or AXL or SPRYD3 or PBK or PTK2 or PEAK1 or TNK1 or YES1 or CLK2 or CLK3 or ROR1 or EPHB4 or SRC or DDR1 or LYN or PRAG1.
- [protein]-tyrosine-phosphate + H2O → [protein]-L-tyrosine + Pi in the cytosol. HMR_7618 (EC 3.1.3.48), encoded by PTPRU or PTPN3 or PTPN21 or PTPN18 or PTPN23 or CDC14A or PTPRH or CDC14B or DUSP12 or SSH1 or PTPN4 or MTMR3 or CDKN3 or CDC25B or PTPRS or DUSP3 or PTPMT1 or DUSP16 or PTPN6 or PTP4A1 or EYA4 or EPM2A or DUSP22 or DNAJC6 or DUSP1 or DUSP4 or PTPRB or PTPN12 or STYXL1 or PTPRE or PTPRA or PTPN22 or DUSP5 or DUSP6 or SSH2 or PTPRF or DUSP10 or ACP1 or DUSP11 or PTPRG or PTPRJ or PTPN14 or PTPRK or PTPRR or PTPRD or PTPDC1 or EYA3 or CDC25C or DUSP23 or DUSP19 or PTPN13 or CDC25A or DUSP7 or DUSP18 or PTPN9 or SSH3 or PTPRM or PTPN2 or PTPN11 or PTP4A2 or DUSP8 or DUSP28 or PTPN1 or CHMP4A or TPTE or DUSP14.

Genes: ERBB2, EGFR, MAP2K2, MAP2K1, MATK, DYRK4, FYN, CLK1, MAP2K3, STYK1, TNK2, ERBB3, MAP2K4, TIE1, TXK, MAP2K7, FGFR1, TYRO3, JAK2, ABL1, CSK, DYRK1B, TYK2, MET, TESK1, FRK, PTK7, TTK, CLK4, PDGFRB, FLT3, DYRK2, EPHB2, TEC, BLK, MAP2K5, IGF1R, EPHA2, ABL2, DYRK3, EPHA5, FER, MERTK, EPHB1, DYRK1A, FGFR4, JAK1, RYK, MST1R, LMTK2, AXL, SPRYD3, PBK, PTK2, PEAK1, TNK1, YES1, CLK2, CLK3, ROR1, EPHB4, SRC, DDR1, LYN, PRAG1, PTPRU, PTPN3, PTPN21, PTPN18, PTPN23, CDC14A, PTPRH, CDC14B, DUSP12, SSH1, PTPN4, MTMR3, CDKN3, CDC25B, PTPRS, DUSP3, PTPMT1, DUSP16, PTPN6, PTP4A1, EYA4, EPM2A, DUSP22, DNAJC6, DUSP1, DUSP4, PTPRB, PTPN12, STYXL1, PTPRE, PTPRA, PTPN22, DUSP5, DUSP6, SSH2, PTPRF, DUSP10, ACP1, DUSP11, PTPRG, PTPRJ, PTPN14, PTPRK, PTPRR, PTPRD, PTPDC1, EYA3, CDC25C, DUSP23, DUSP19, PTPN13, CDC25A, DUSP7, DUSP18, PTPN9, SSH3, PTPRM, PTPN2, PTPN11, PTP4A2, DUSP8, DUSP28, PTPN1, CHMP4A, TPTE, DUSP14, PADI2, PADI3, PADI1, PADI6, ADPRH